AGORA2 Salmonella enterica subsp enterica serovar Agona str 45 E 09: Lysine metabolism
Organism: Salmonella enterica subsp enterica serovar Agona str 45 E 09
22 reactions and 24 genes.

reaction | equation | compartment | EC | gene rule | PMID
2-oxodipate:lipoamide 2-oxidoreductase(decarboxylating and acceptor-succinylating) | 2-oxoadipate(2-) + Coenzyme A + Nicotinamide adenine dinucleotide => Carbon dioxide + glutaryl-CoA(5-) + Nicotinamide adenine dinucleotide - reduced | cytosol | - | WP_024141379.1 | -
Lysine biosynthesis AAA pathway 2/AcetylCoA to Lysine | N2-Acetyl-L-aminoadipyl-delta-phosphate + Nicotinamide adenine dinucleotide phosphate - reduced => N2-Acetyl-L-aminoadipate semialdehyde + Nicotinamide adenine dinucleotide phosphate + hydrogenphosphate | cytosol | - | SA45_RS09695 or WP_001289141.1 or WP_000799940.1 | -
N2-(D-1-carboxylethyl)-L-lysine:NADP+ oxidoreductase (L-lysine-forming) | Water + Lysopine + Nicotinamide adenine dinucleotide phosphate <=> proton + L-lysine + Nicotinamide adenine dinucleotide phosphate - reduced + Pyruvate | cytosol | - | SA45_RS25535 or WP_000412193.1 | -
Lysine 2,3-aminomutase (EC 5.4.3.2) | L-lysine <=> (3S)-3,6-Diaminohexanoate | cytosol | 5.4.3.2 | SA45_RS14480 | -
lysine decarboxylase | proton + L-lysine => 1,5-Diaminopentane + Carbon dioxide | cytosol | 4.1.1.18 | (WP_001278580.1 or WP_000978690.1) or SA45_RS25400 or SA45_RS23680 | -
Cadaverine aminotranferase | 1,5-Diaminopentane + 2-Oxoglutarate => L-glutamate + Water + proton + Piperideine | cytosol | - | - | -
5-aminopentanoate:2-oxoglutarate aminotransferase | 5-Aminopentanoate + 2-Oxoglutarate <=> L-glutamate + 5-Oxopentanoate | cytosol | 2.6.1.48 | - | -
succinyldiaminopimelate transaminase | 2-Oxoglutarate + N-Succinyl-LL-2,6-diaminoheptanedioate <=> L-glutamate + N-Succinyl-2-L-amino-6-oxoheptanedioate | cytosol | 2.6.1.17 | 1265653.3.2149_8.peg | -
glutarate-semialdehyde:NAD+ oxidoreductase | Water + Nicotinamide adenine dinucleotide + 5-Oxopentanoate <=> Glutarate + 2 proton + Nicotinamide adenine dinucleotide - reduced | cytosol | 1.2.1.20 | - | -
glutaryl-CoA synthetase | ATP + Coenzyme A + Glutarate => ADP + glutaryl-CoA(5-) + hydrogenphosphate | cytosol | 6.2.1.6 | - | -
Piperideine dehydrogenase | 2 Water + Nicotinamide adenine dinucleotide + Piperideine => 5-Aminopentanoate + proton + Nicotinamide adenine dinucleotide - reduced | cytosol | 1.5.1 | - | -
Lysine racemase | L-lysine <=> D-lysine | cytosol | - | SA45_RS23565 or SA45_RS22070 | -
D-2,6-Diaminohexanoic acid 5,6-aminomutase | D-lysine <=> 2,5-Diaminohexanoate | cytosol | - | WP_000045270.1 | -
4-hydroxy-tetrahydrodipicolinate synthase | L-Aspartate 4-semialdehyde + Pyruvate <=> 4-hydroxy-tetrahydrodipicolinate + Water + proton | cytosol | - | 1265653.3.1650.peg | -
4-hydroxy-tetrahydrodipicolinate reductase | 4-hydroxy-tetrahydrodipicolinate + proton + Nicotinamide adenine dinucleotide - reduced <=> Water + Nicotinamide adenine dinucleotide + 2,3,4,5-Tetrahydrodipicolinate | cytosol | - | 1265653.3.4434.peg | -
tetrahydrodipicolinate succinylase | Water + Succinyl-CoA + 2,3,4,5-Tetrahydrodipicolinate => Coenzyme A + N-Succinyl-2-L-amino-6-oxoheptanedioate | cytosol | 2.3.1.117 | 1265653.3.3735.peg | -
N-acetyl-L,L-diaminopimelate deacetylase | Water + N6-Acetyl-LL-2,6-diaminoheptanedioate <=> LL-2,6-Diaminoheptanedioate + Acetate | cytosol | 3.5.1.47 | 1265653.3.3298_17.peg | -
diaminopimelate epimerase | LL-2,6-Diaminoheptanedioate <=> meso-2,6-Diaminoheptanedioate | cytosol | 5.1.1.7 | SA45_RS21905 or WP_006499198.1 | -
diaminopimelate decarboxylase | meso-2,6-Diaminoheptanedioate + proton => Carbon dioxide + L-lysine | cytosol | 4.1.1.20 | 1265653.3.3215_21.peg | -
HMR 6975 | S-Adenosyl-L-methionine + Peptidyl-L-lysine => Protein N6-Methyl-L-Lysine + S-Adenosyl-L-homocysteine | cytosol | 2.1.1.43 | SA45_RS11250 | -
S-Adenosyl-L-Methionine:Cytochrome-C-L-Lysine N6-Methyltransferase | Protein N6-Methyl-L-Lysine + S-Adenosyl-L-methionine => Protein N6,N6-dimethyl-L-lysine + S-Adenosyl-L-homocysteine | cytosol | 2.1.1.43 | SA45_RS11250 | -
succinyl-diaminopimelate desuccinylase | Water + N-Succinyl-LL-2,6-diaminoheptanedioate => LL-2,6-Diaminoheptanedioate + Succinate | cytosol | 3.5.1.18 | 1265653.3.3960.peg | -